A KEGG organism pathway
Organism: Devosia sp. D6-9 (Prokaryotes > Bacteria > Alphaproteobacteria > Devosia)
The steps and any description are KEGG's general ones. This genome's genes are matched to them by orthology.
Only part of this genome's gene assignments is listed here.

[Reaction sequence 1 (genes listed for only part of it)]
1. Acetyl-CoA => Pyruvate. Reaction R01196 or R10866.
2. Pyruvate => Phosphoenolpyruvate. Reaction R00199 or R00206.
3. Phosphoenolpyruvate => Oxaloacetate. Reaction R00345.
Alternative to steps 2-3: Pyruvate => Oxaloacetate. ATP + Pyruvate + HCO3- <=> ADP + Orthophosphate + Oxaloacetate (R00344, EC 6.4.1.1). Catalysed by pyruvate carboxylase: pyc (GHV40_01830).
4. Oxaloacetate => (S)-Malate. (S)-Malate + NAD+ <=> Oxaloacetate + NADH + H+ (R00342, EC 1.1.1.37). Catalysed by malate dehydrogenase: mdh (GHV40_01435).
5. (S)-Malate <=> Fumarate. (S)-Malate <=> Fumarate + H2O (R01082, EC 4.2.1.2). Catalysed by fumarate hydratase, class II: fumC (GHV40_01880).
6. Fumarate <=> Succinate. Quinone + Succinate <=> Hydroquinone + Fumarate (R02164, EC 1.3.5.1). Catalysed by succinate dehydrogenase flavoprotein subunit: GHV40_01400; succinate dehydrogenase iron-sulfur subunit: sdhB (GHV40_01415); succinate dehydrogenase cytochrome b subunit: sdhC (GHV40_01390); succinate dehydrogenase membrane anchor subunit: sdhD (GHV40_01395).
7. Succinate => Succinyl-CoA. ATP + Succinate + CoA <=> ADP + Orthophosphate + Succinyl-CoA (R00405, EC 6.2.1.5). Catalysed by succinyl-CoA synthetase alpha subunit: sucD (GHV40_01450); succinyl-CoA synthetase beta subunit: sucC (GHV40_01440).
8. Succinyl-CoA => 2-Oxoglutarate. Reaction R01197.
9. 2-Oxoglutarate => Isocitrate. Isocitrate + NADP+ <=> 2-Oxoglutarate + CO2 + NADPH + H+ (R00267, EC 1.1.1.42). Catalysed by isocitrate dehydrogenase: GHV40_08455.
10. Isocitrate => cis-Aconitate. Isocitrate <=> cis-Aconitate + H2O (R01900, EC 4.2.1.3). Catalysed by aconitate hydratase A / 2-methylisocitrate dehydratase: acnA (GHV40_02480).
11. cis-Aconitate => Citrate. Citrate <=> cis-Aconitate + H2O (R01325, EC 4.2.1.3). Catalysed by aconitate hydratase A / 2-methylisocitrate dehydratase: acnA.
12. Citrate => (3S)-Citryl-CoA. Reaction R01322.
13. (3S)-Citryl-CoA => Oxaloacetate + Acetyl-CoA. Reaction R00354.

[Further reactions]
Acetyl-CoA => Malonyl-CoA. ATP + Acetyl-CoA + HCO3- <=> ADP + Orthophosphate + Malonyl-CoA (R00742, EC 6.4.1.2). Catalysed by acetyl-CoA carboxylase, biotin carboxylase subunit: accC (GHV40_10610); acetyl-CoA carboxylase biotin carboxyl carrier protein: accB (GHV40_10615).
(S)-Methylmalonyl-CoA => (R)-Methylmalonyl-CoA. (R)-Methylmalonyl-CoA <=> (S)-Methylmalonyl-CoA (R02765, EC 5.1.99.1). Catalysed by methylmalonyl-CoA/ethylmalonyl-CoA epimerase: mce (GHV40_06220).
(R)-Methylmalonyl-CoA <=> Succinyl-CoA (R00833, EC 5.4.99.2). Catalysed by methylmalonyl-CoA mutase: scpA (GHV40_06215).
10-Formyltetrahydrofolate => 5,10-Methenyltetrahydrofolate. 5,10-Methenyltetrahydrofolate + H2O <=> 10-Formyltetrahydrofolate + H+ (R01655, EC 3.5.4.9). Catalysed by methylenetetrahydrofolate dehydrogenase (NADP+) / methenyltetrahydrofolate cyclohydrolase: folD (GHV40_11555).
5,10-Methenyltetrahydrofolate => 5,10-Methylenetetrahydrofolate. 5,10-Methylenetetrahydrofolate + NADP+ <=> 5,10-Methenyltetrahydrofolate + NADPH (R01220, EC 1.5.1.5). Catalysed by methylenetetrahydrofolate dehydrogenase (NADP+) / methenyltetrahydrofolate cyclohydrolase: folD.
5,10-Methylenetetrahydrofolate => 5-Methyltetrahydrofolate. 5-Methyltetrahydrofolate + NAD+ <=> 5,10-Methylenetetrahydrofolate + NADH + H+ (R07168, EC 1.5.1.54). Catalysed by methylenetetrahydrofolate reductase (NADH): metF (GHV40_07365).
Acetate => Acetyl-CoA. ATP + Acetate + CoA <=> AMP + Diphosphate + Acetyl-CoA (R00235, EC 6.2.1.1). Catalysed by acetyl-CoA synthetase: acs (GHV40_08075).

Name of this pathway: Carbon fixation pathways in prokaryotes - Devosia sp. D6-9
KEGG pathway devd00720
Class: Metabolism > Energy metabolism
